Fatty acid metabolism - Planococcus plakortidis
KEGG pathway ppla01212
Organism: Planococcus plakortidis (Prokaryotes > Bacteria > Bacilli > Planococcus)
The steps and any description are KEGG's general ones. This genome's genes are matched to them by orthology.
Class: Pathway map

[Fatty acid biosynthesis, elongation (module M00083, complete in this genome)]
Step 1: Acetyl-[acyl-carrier protein] + Malonyl-[acyl-carrier protein] => Acetoacetyl-[acp]. Acetyl-[acyl-carrier protein] + Malonyl-[acyl-carrier protein] <=> Acetoacetyl-[acp] + CO2 + Acyl-carrier protein (R04355, EC 2.3.1.179). Catalysed by 3-oxoacyl-[acyl-carrier-protein] synthase II: BBI15_06290.
Step 2: Acetoacetyl-[acp] => (3R)-3-Hydroxybutanoyl-[acyl-carrier protein]. (3R)-3-Hydroxybutanoyl-[acyl-carrier protein] + NADP+ <=> Acetoacetyl-[acp] + NADPH + H+ (R04533, EC 1.1.1.100). Catalysed by 3-oxoacyl-[acyl-carrier protein] reductase: BBI15_00215, BBI15_05380, BBI15_13715, BBI15_16005.
Step 3: (3R)-3-Hydroxybutanoyl-[acyl-carrier protein] => But-2-enoyl-[acyl-carrier protein]. (3R)-3-Hydroxybutanoyl-[acyl-carrier protein] <=> But-2-enoyl-[acyl-carrier protein] + H2O (R04428, EC 4.2.1.59). Catalysed by 3-hydroxyacyl-[acyl-carrier-protein] dehydratase: BBI15_08135.
Step 4: But-2-enoyl-[acyl-carrier protein] => Butyryl-[acp]. Butyryl-[acp] + NAD+ <=> But-2-enoyl-[acyl-carrier protein] + NADH + H+ (R04429, EC 1.3.1.9). Catalysed by enoyl-[acyl-carrier protein] reductase I: BBI15_06160. Alternatively: Butyryl-[acp] + NADP+ <=> But-2-enoyl-[acyl-carrier protein] + NADPH + H+ (R04430, EC 1.3.1.10, 1.3.1.104). Catalysed by enoyl-[acyl-carrier protein] reductase I: BBI15_06160; enoyl-[acyl-carrier protein] reductase III: BBI15_00615.
Step 5: Butyryl-[acp] + Malonyl-[acyl-carrier protein] => 3-Oxohexanoyl-[acp]. Butyryl-[acp] + Malonyl-[acyl-carrier protein] <=> 3-Oxohexanoyl-[acp] + CO2 + Acyl-carrier protein (R04952, EC 2.3.1.179). Catalysed by 3-oxoacyl-[acyl-carrier-protein] synthase II: BBI15_06290.
Step 6: 3-Oxohexanoyl-[acp] => (3R)-3-Hydroxyhexanoyl-[acyl-carrier protein]. (3R)-3-Hydroxyhexanoyl-[acyl-carrier protein] + NADP+ <=> 3-Oxohexanoyl-[acp] + NADPH + H+ (R04953, EC 1.1.1.100). Catalysed by 3-oxoacyl-[acyl-carrier protein] reductase: BBI15_00215, BBI15_05380, BBI15_13715, BBI15_16005.
Step 7: (3R)-3-Hydroxyhexanoyl-[acyl-carrier protein] => trans-Hex-2-enoyl-[acp]. (3R)-3-Hydroxyhexanoyl-[acyl-carrier protein] <=> trans-Hex-2-enoyl-[acp] + H2O (R04954, EC 4.2.1.59). Catalysed by 3-hydroxyacyl-[acyl-carrier-protein] dehydratase: BBI15_08135.
Step 8: trans-Hex-2-enoyl-[acp] => Hexanoyl-[acp]. Hexanoyl-[acp] + NAD+ <=> trans-Hex-2-enoyl-[acp] + NADH + H+ (R04955, EC 1.3.1.9). Catalysed by enoyl-[acyl-carrier protein] reductase I: BBI15_06160. Alternatively: Hexanoyl-[acp] + NADP+ <=> trans-Hex-2-enoyl-[acp] + NADPH + H+ (R04956, EC 1.3.1.10, 1.3.1.104). Catalysed by enoyl-[acyl-carrier protein] reductase I: BBI15_06160; enoyl-[acyl-carrier protein] reductase III: BBI15_00615.
Step 9: Hexanoyl-[acp] + Malonyl-[acyl-carrier protein] => 3-Oxooctanoyl-[acp]. Hexanoyl-[acp] + Malonyl-[acyl-carrier protein] <=> 3-Oxooctanoyl-[acp] + CO2 + Acyl-carrier protein (R04957, EC 2.3.1.179). Catalysed by 3-oxoacyl-[acyl-carrier-protein] synthase II: BBI15_06290.
Step 10: 3-Oxooctanoyl-[acp] => (3R)-3-Hydroxyoctanoyl-[acyl-carrier protein]. (3R)-3-Hydroxyoctanoyl-[acyl-carrier protein] + NADP+ <=> 3-Oxooctanoyl-[acp] + NADPH + H+ (R04536, EC 1.1.1.100). Catalysed by 3-oxoacyl-[acyl-carrier protein] reductase: BBI15_00215, BBI15_05380, BBI15_13715, BBI15_16005.
Step 11: (3R)-3-Hydroxyoctanoyl-[acyl-carrier protein] => trans-Oct-2-enoyl-[acp]. (3R)-3-Hydroxyoctanoyl-[acyl-carrier protein] <=> trans-Oct-2-enoyl-[acp] + H2O (R04537, EC 4.2.1.59). Catalysed by 3-hydroxyacyl-[acyl-carrier-protein] dehydratase: BBI15_08135.
Step 12: trans-Oct-2-enoyl-[acp] => Octanoyl-[acp]. Octanoyl-[acp] + NAD+ <=> trans-Oct-2-enoyl-[acp] + NADH + H+ (R04958, EC 1.3.1.9). Catalysed by enoyl-[acyl-carrier protein] reductase I: BBI15_06160. Alternatively: Octanoyl-[acp] + NADP+ <=> trans-Oct-2-enoyl-[acp] + NADPH + H+ (R04959, EC 1.3.1.10, 1.3.1.104). Catalysed by enoyl-[acyl-carrier protein] reductase I: BBI15_06160; enoyl-[acyl-carrier protein] reductase III: BBI15_00615.
Step 13: Octanoyl-[acp] + Malonyl-[acyl-carrier protein] => 3-Oxodecanoyl-[acp]. Octanoyl-[acp] + Malonyl-[acyl-carrier protein] <=> 3-Oxodecanoyl-[acp] + CO2 + Acyl-carrier protein (R04960, EC 2.3.1.179). Catalysed by 3-oxoacyl-[acyl-carrier-protein] synthase II: BBI15_06290.
Step 14: 3-Oxodecanoyl-[acp] => (3R)-3-Hydroxydecanoyl-[acyl-carrier protein]. (3R)-3-Hydroxydecanoyl-[acyl-carrier protein] + NADP+ <=> 3-Oxodecanoyl-[acp] + NADPH (R04534, EC 1.1.1.100). Catalysed by 3-oxoacyl-[acyl-carrier protein] reductase: BBI15_00215, BBI15_05380, BBI15_13715, BBI15_16005.
Step 15: (3R)-3-Hydroxydecanoyl-[acyl-carrier protein] => trans-Dec-2-enoyl-[acp]. (3R)-3-Hydroxydecanoyl-[acyl-carrier protein] <=> trans-Dec-2-enoyl-[acp] + H2O (R04535, EC 4.2.1.59). Catalysed by 3-hydroxyacyl-[acyl-carrier-protein] dehydratase: BBI15_08135.
Step 16: trans-Dec-2-enoyl-[acp] => Decanoyl-[acp]. Decanoyl-[acp] + NAD+ <=> trans-Dec-2-enoyl-[acp] + NADH + H+ (R04961, EC 1.3.1.9). Catalysed by enoyl-[acyl-carrier protein] reductase I: BBI15_06160. Alternatively: Decanoyl-[acp] + NADP+ <=> trans-Dec-2-enoyl-[acp] + NADPH + H+ (R04962, EC 1.3.1.10, 1.3.1.104). Catalysed by enoyl-[acyl-carrier protein] reductase I: BBI15_06160; enoyl-[acyl-carrier protein] reductase III: BBI15_00615.
Step 17: Decanoyl-[acp] + Malonyl-[acyl-carrier protein] => 3-Oxododecanoyl-[acp]. Decanoyl-[acp] + Malonyl-[acyl-carrier protein] <=> 3-Oxododecanoyl-[acp] + CO2 + Acyl-carrier protein (R04963, EC 2.3.1.179). Catalysed by 3-oxoacyl-[acyl-carrier-protein] synthase II: BBI15_06290.
Step 18: 3-Oxododecanoyl-[acp] => (3R)-3-Hydroxydodecanoyl-[acyl-carrier protein]. (3R)-3-Hydroxydodecanoyl-[acyl-carrier protein] + NADP+ <=> 3-Oxododecanoyl-[acp] + NADPH + H+ (R04964, EC 1.1.1.100). Catalysed by 3-oxoacyl-[acyl-carrier protein] reductase: BBI15_00215, BBI15_05380, BBI15_13715, BBI15_16005.
Step 19: (3R)-3-Hydroxydodecanoyl-[acyl-carrier protein] => trans-Dodec-2-enoyl-[acp]. (3R)-3-Hydroxydodecanoyl-[acyl-carrier protein] <=> trans-Dodec-2-enoyl-[acp] + H2O (R04965, EC 4.2.1.59). Catalysed by 3-hydroxyacyl-[acyl-carrier-protein] dehydratase: BBI15_08135.
Step 20: trans-Dodec-2-enoyl-[acp] => Dodecanoyl-[acyl-carrier protein]. Dodecanoyl-[acyl-carrier protein] + NAD+ <=> trans-Dodec-2-enoyl-[acp] + NADH + H+ (R04724, EC 1.3.1.9). Catalysed by enoyl-[acyl-carrier protein] reductase I: BBI15_06160. Alternatively: Dodecanoyl-[acyl-carrier protein] + NADP+ <=> trans-Dodec-2-enoyl-[acp] + NADPH + H+ (R04725, EC 1.3.1.10, 1.3.1.104). Catalysed by enoyl-[acyl-carrier protein] reductase I: BBI15_06160; enoyl-[acyl-carrier protein] reductase III: BBI15_00615.
Step 21: Dodecanoyl-[acyl-carrier protein] + Malonyl-[acyl-carrier protein] => 3-Oxotetradecanoyl-[acp]. Dodecanoyl-[acyl-carrier protein] + Malonyl-[acyl-carrier protein] <=> 3-Oxotetradecanoyl-[acp] + CO2 + Acyl-carrier protein (R04726, EC 2.3.1.179). Catalysed by 3-oxoacyl-[acyl-carrier-protein] synthase II: BBI15_06290.
Step 22: 3-Oxotetradecanoyl-[acp] => (3R)-3-Hydroxytetradecanoyl-[acyl-carrier protein]. (3R)-3-Hydroxytetradecanoyl-[acyl-carrier protein] + NADP+ <=> 3-Oxotetradecanoyl-[acp] + NADPH + H+ (R04566, EC 1.1.1.100). Catalysed by 3-oxoacyl-[acyl-carrier protein] reductase: BBI15_00215, BBI15_05380, BBI15_13715, BBI15_16005.
Step 23: (3R)-3-Hydroxytetradecanoyl-[acyl-carrier protein] => trans-Tetradec-2-enoyl-[acp]. (3R)-3-Hydroxytetradecanoyl-[acyl-carrier protein] <=> trans-Tetradec-2-enoyl-[acp] + H2O (R04568, EC 4.2.1.59). Catalysed by 3-hydroxyacyl-[acyl-carrier-protein] dehydratase: BBI15_08135.
Step 24: trans-Tetradec-2-enoyl-[acp] => Tetradecanoyl-[acp]. Tetradecanoyl-[acp] + NAD+ <=> trans-Tetradec-2-enoyl-[acp] + NADH + H+ (R04966, EC 1.3.1.9). Catalysed by enoyl-[acyl-carrier protein] reductase I: BBI15_06160. Alternatively: Tetradecanoyl-[acp] + NADP+ <=> trans-Tetradec-2-enoyl-[acp] + NADPH + H+ (R04967, EC 1.3.1.10, 1.3.1.104). Catalysed by enoyl-[acyl-carrier protein] reductase I: BBI15_06160; enoyl-[acyl-carrier protein] reductase III: BBI15_00615.
Step 25: Tetradecanoyl-[acp] + Malonyl-[acyl-carrier protein] => 3-Oxohexadecanoyl-[acp]. Tetradecanoyl-[acp] + Malonyl-[acyl-carrier protein] <=> 3-Oxohexadecanoyl-[acp] + CO2 + Acyl-carrier protein (R04968, EC 2.3.1.179). Catalysed by 3-oxoacyl-[acyl-carrier-protein] synthase II: BBI15_06290.
Step 26: 3-Oxohexadecanoyl-[acp] => (3R)-3-Hydroxypalmitoyl-[acyl-carrier protein]. (3R)-3-Hydroxypalmitoyl-[acyl-carrier protein] + NADP+ <=> 3-Oxohexadecanoyl-[acp] + NADPH + H+ (R04543, EC 1.1.1.100). Catalysed by 3-oxoacyl-[acyl-carrier protein] reductase: BBI15_00215, BBI15_05380, BBI15_13715, BBI15_16005.
Step 27: (3R)-3-Hydroxypalmitoyl-[acyl-carrier protein] => trans-Hexadec-2-enoyl-[acp]. (3R)-3-Hydroxypalmitoyl-[acyl-carrier protein] <=> trans-Hexadec-2-enoyl-[acp] + H2O (R04544, EC 4.2.1.59). Catalysed by 3-hydroxyacyl-[acyl-carrier-protein] dehydratase: BBI15_08135.
Step 28: trans-Hexadec-2-enoyl-[acp] => Hexadecanoyl-[acp]. Hexadecanoyl-[acp] + NAD+ <=> trans-Hexadec-2-enoyl-[acp] + NADH + H+ (R04969, EC 1.3.1.9). Catalysed by enoyl-[acyl-carrier protein] reductase I: BBI15_06160. Alternatively: Hexadecanoyl-[acp] + NADP+ <=> trans-Hexadec-2-enoyl-[acp] + NADPH + H+ (R04970, EC 1.3.1.10, 1.3.1.104). Catalysed by enoyl-[acyl-carrier protein] reductase I: BBI15_06160; enoyl-[acyl-carrier protein] reductase III: BBI15_00615.

[beta-Oxidation (module M00087, complete in this genome)]
Step 1: Palmitoyl-CoA => trans-Hexadec-2-enoyl-CoA. Palmitoyl-CoA + FAD <=> trans-Hexadec-2-enoyl-CoA + FADH2 (R01279, EC 1.3.8.7). Catalysed by acyl-CoA dehydrogenase: BBI15_09155, BBI15_14185.
Step 2: trans-Hexadec-2-enoyl-CoA <=> (S)-3-Hydroxyhexadecanoyl-CoA. (S)-3-Hydroxyhexadecanoyl-CoA <=> trans-Hexadec-2-enoyl-CoA + H2O (R04738, EC 4.2.1.17). Catalysed by enoyl-CoA hydratase: BBI15_02480.
Step 3: (S)-3-Hydroxyhexadecanoyl-CoA <=> 3-Oxopalmitoyl-CoA. (S)-3-Hydroxyhexadecanoyl-CoA + NAD+ <=> 3-Oxopalmitoyl-CoA + NADH + H+ (R04737, EC 1.1.1.35). Catalysed by 3-hydroxyacyl-CoA dehydrogenase: BBI15_01420.
Step 4: 3-Oxopalmitoyl-CoA <=> Tetradecanoyl-CoA + Acetyl-CoA. Tetradecanoyl-CoA + Acetyl-CoA <=> CoA + 3-Oxopalmitoyl-CoA (R03991, EC 2.3.1.16). Catalysed by acetyl-CoA acyltransferase: BBI15_01425, BBI15_14175.
Step 5: Tetradecanoyl-CoA => trans-Tetradec-2-enoyl-CoA. Tetradecanoyl-CoA + FAD <=> trans-Tetradec-2-enoyl-CoA + FADH2 (R03990, EC 1.3.8.7). Catalysed by acyl-CoA dehydrogenase: BBI15_09155, BBI15_14185.
Step 6: trans-Tetradec-2-enoyl-CoA <=> (S)-3-Hydroxytetradecanoyl-CoA. (S)-3-Hydroxytetradecanoyl-CoA <=> trans-Tetradec-2-enoyl-CoA + H2O (R04740, EC 4.2.1.17). Catalysed by enoyl-CoA hydratase: BBI15_02480.
Step 7: (S)-3-Hydroxytetradecanoyl-CoA <=> 3-Oxotetradecanoyl-CoA. (S)-3-Hydroxytetradecanoyl-CoA + NAD+ <=> 3-Oxotetradecanoyl-CoA + NADH (R04739, EC 1.1.1.35). Catalysed by 3-hydroxyacyl-CoA dehydrogenase: BBI15_01420.
Step 8: 3-Oxotetradecanoyl-CoA <=> Lauroyl-CoA + Acetyl-CoA. Lauroyl-CoA + Acetyl-CoA <=> CoA + 3-Oxotetradecanoyl-CoA (R03858, EC 2.3.1.16). Catalysed by acetyl-CoA acyltransferase: BBI15_01425, BBI15_14175.
Step 9: Lauroyl-CoA => 2-trans-Dodecenoyl-CoA. Lauroyl-CoA + FAD <=> 2-trans-Dodecenoyl-CoA + FADH2 (R03857, EC 1.3.8.7). Catalysed by acyl-CoA dehydrogenase: BBI15_09155, BBI15_14185.
Step 10: 2-trans-Dodecenoyl-CoA <=> (S)-3-Hydroxydodecanoyl-CoA. (S)-3-Hydroxydodecanoyl-CoA <=> 2-trans-Dodecenoyl-CoA + H2O (R04170, EC 4.2.1.17). Catalysed by enoyl-CoA hydratase: BBI15_02480.
Step 11: (S)-3-Hydroxydodecanoyl-CoA <=> 3-Oxododecanoyl-CoA. (S)-3-Hydroxydodecanoyl-CoA + NAD+ <=> 3-Oxododecanoyl-CoA + NADH + H+ (R04741, EC 1.1.1.35). Catalysed by 3-hydroxyacyl-CoA dehydrogenase: BBI15_01420.
Step 12: 3-Oxododecanoyl-CoA <=> Decanoyl-CoA + Acetyl-CoA. Decanoyl-CoA + Acetyl-CoA <=> CoA + 3-Oxododecanoyl-CoA (R04742, EC 2.3.1.16). Catalysed by acetyl-CoA acyltransferase: BBI15_01425, BBI15_14175.
Step 13: Decanoyl-CoA => trans-Dec-2-enoyl-CoA. Decanoyl-CoA + FAD <=> trans-Dec-2-enoyl-CoA + FADH2 (R04754, EC 1.3.8.7). Catalysed by acyl-CoA dehydrogenase: BBI15_09155, BBI15_14185.
Step 14: trans-Dec-2-enoyl-CoA <=> (S)-Hydroxydecanoyl-CoA. (S)-Hydroxydecanoyl-CoA <=> trans-Dec-2-enoyl-CoA + H2O (R04744, EC 4.2.1.17). Catalysed by enoyl-CoA hydratase: BBI15_02480.
Step 15: (S)-Hydroxydecanoyl-CoA <=> 3-Oxodecanoyl-CoA. (S)-Hydroxydecanoyl-CoA + NAD+ <=> 3-Oxodecanoyl-CoA + NADH + H+ (R04743, EC 1.1.1.35). Catalysed by 3-hydroxyacyl-CoA dehydrogenase: BBI15_01420.
Step 16: 3-Oxodecanoyl-CoA <=> Octanoyl-CoA + Acetyl-CoA. Octanoyl-CoA + Acetyl-CoA <=> CoA + 3-Oxodecanoyl-CoA (R03778, EC 2.3.1.16). Catalysed by acetyl-CoA acyltransferase: BBI15_01425, BBI15_14175.
Step 17: Octanoyl-CoA => trans-Oct-2-enoyl-CoA. Octanoyl-CoA + FAD <=> trans-Oct-2-enoyl-CoA + FADH2 (R03777, EC 1.3.8.7). Catalysed by acyl-CoA dehydrogenase: BBI15_09155, BBI15_14185.
Step 18: trans-Oct-2-enoyl-CoA <=> (S)-3-Hydroxyoctanoyl-CoA. (S)-3-Hydroxyoctanoyl-CoA <=> trans-Oct-2-enoyl-CoA + H2O (R04746, EC 4.2.1.17). Catalysed by enoyl-CoA hydratase: BBI15_02480.
Step 19: (S)-3-Hydroxyoctanoyl-CoA <=> 3-Oxooctanoyl-CoA. (S)-3-Hydroxyoctanoyl-CoA + NAD+ <=> 3-Oxooctanoyl-CoA + NADH + H+ (R04745, EC 1.1.1.35). Catalysed by 3-hydroxyacyl-CoA dehydrogenase: BBI15_01420.
Step 20: 3-Oxooctanoyl-CoA <=> Hexanoyl-CoA + Acetyl-CoA. Hexanoyl-CoA + Acetyl-CoA <=> CoA + 3-Oxooctanoyl-CoA (R04747, EC 2.3.1.16). Catalysed by acetyl-CoA acyltransferase: BBI15_01425, BBI15_14175.
Step 21: Hexanoyl-CoA => trans-Hex-2-enoyl-CoA. Hexanoyl-CoA + FAD <=> trans-Hex-2-enoyl-CoA + FADH2 (R04751, EC 1.3.8.1, 1.3.8.7). Catalysed by butyryl-CoA dehydrogenase: BBI15_08330; acyl-CoA dehydrogenase: BBI15_09155, BBI15_14185.
Step 22: trans-Hex-2-enoyl-CoA <=> (S)-Hydroxyhexanoyl-CoA. Reaction R04749. No gene is listed for this step.
Step 23: (S)-Hydroxyhexanoyl-CoA <=> 3-Oxohexanoyl-CoA. (S)-Hydroxyhexanoyl-CoA + NAD+ <=> 3-Oxohexanoyl-CoA + NADH + H+ (R04748, EC 1.1.1.35). Catalysed by 3-hydroxyacyl-CoA dehydrogenase: BBI15_01420.
Step 24: 3-Oxohexanoyl-CoA <=> Butanoyl-CoA + Acetyl-CoA. Acetyl-CoA + Butanoyl-CoA <=> CoA + 3-Oxohexanoyl-CoA (R01177, EC 2.3.1.16, 2.3.1.9). Catalysed by acetyl-CoA C-acetyltransferase: BBI15_04950, BBI15_08345; acetyl-CoA acyltransferase: BBI15_01425, BBI15_14175.
Step 25: Butanoyl-CoA <=> Crotonoyl-CoA. Butanoyl-CoA + FAD <=> FADH2 + Crotonoyl-CoA (R01175, EC 1.3.8.1, 1.3.8.7). Catalysed by butyryl-CoA dehydrogenase: BBI15_08330; acyl-CoA dehydrogenase: BBI15_09155, BBI15_14185.
Step 26: Crotonoyl-CoA <=> (S)-3-Hydroxybutanoyl-CoA. (S)-3-Hydroxybutanoyl-CoA <=> Crotonoyl-CoA + H2O (R03026, EC 4.2.1.17). Catalysed by enoyl-CoA hydratase: BBI15_02480.
Step 27: (S)-3-Hydroxybutanoyl-CoA <=> Acetoacetyl-CoA. (S)-3-Hydroxybutanoyl-CoA + NAD+ <=> Acetoacetyl-CoA + NADH + H+ (R01975, EC 1.1.1.35). Catalysed by 3-hydroxyacyl-CoA dehydrogenase: BBI15_01420.
Step 28: Acetoacetyl-CoA <=> Acetyl-CoA. 2 Acetyl-CoA <=> CoA + Acetoacetyl-CoA (R00238, EC 2.3.1.16, 2.3.1.9). Catalysed by acetyl-CoA C-acetyltransferase: BBI15_04950, BBI15_08345; acetyl-CoA acyltransferase: BBI15_01425, BBI15_14175.

[Fatty acid biosynthesis, initiation (module M00082, complete in this genome)]
Step 1: Acetyl-CoA => Malonyl-CoA. ATP + Acetyl-CoA + HCO3- <=> ADP + Orthophosphate + Malonyl-CoA (R00742, EC 6.4.1.2). Catalysed by acetyl-CoA carboxylase, biotin carboxylase subunit: BBI15_03395, BBI15_05690; acetyl-CoA carboxylase carboxyl transferase subunit alpha: BBI15_02260; acetyl-CoA carboxylase carboxyl transferase subunit beta: BBI15_02255; acetyl-CoA carboxylase biotin carboxyl carrier protein: BBI15_03390, BBI15_05685.
Step 2: Malonyl-CoA => Malonyl-[acyl-carrier protein]. Malonyl-CoA + Acyl-carrier protein <=> CoA + Malonyl-[acyl-carrier protein] (R01626, EC 2.3.1.39). Catalysed by [acyl-carrier-protein] S-malonyltransferase: BBI15_05385.
Step 3: From the substrate of step 1: Acetyl-CoA => Acetyl-[acyl-carrier protein]. Reaction R01624. No gene is listed for this step.
Step 4: Acetyl-[acyl-carrier protein] + Malonyl-[acyl-carrier protein] => Acetoacetyl-[acp]. Reaction R04355 (BBI15_06290), as in step 1 of module M00083.
Alternative to steps 3-4: Acetyl-CoA + Malonyl-[acyl-carrier protein] => Acetoacetyl-[acp]. Acetyl-CoA + Malonyl-[acyl-carrier protein] <=> Acetoacetyl-[acp] + CoA + CO2 (R10707, EC 2.3.1.180). Catalysed by 3-oxoacyl-[acyl-carrier-protein] synthase III: BBI15_10345.

[Further reactions]
Hexadecanoic acid => Palmitoyl-CoA. ATP + Hexadecanoic acid + CoA <=> AMP + Palmitoyl-CoA + Diphosphate (R01280, EC 6.2.1.3). Catalysed by long-chain-fatty-acid---CoA ligase: BBI15_01115, BBI15_02470.
Hexadecanoyl-[acp] => 3-Oxostearoyl-[acp]. Hexadecanoyl-[acp] + Malonyl-[acyl-carrier protein] <=> 3-Oxostearoyl-[acp] + Acyl-carrier protein + CO2 (R07762, EC 2.3.1.179). Catalysed by 3-oxoacyl-[acyl-carrier-protein] synthase II: BBI15_06290.
3-Oxostearoyl-[acp] => (3R)-3-Hydroxyoctadecanoyl-[acyl-carrier protein]. 3-Oxostearoyl-[acp] + NADPH + H+ <=> (3R)-3-Hydroxyoctadecanoyl-[acyl-carrier protein] + NADP+ (R07763, EC 1.1.1.100). Catalysed by 3-oxoacyl-[acyl-carrier protein] reductase: BBI15_00215, BBI15_05380, BBI15_13715, BBI15_16005.
(3R)-3-Hydroxyoctadecanoyl-[acyl-carrier protein] => (2E)-Octadecenoyl-[acp]. (3R)-3-Hydroxyoctadecanoyl-[acyl-carrier protein] <=> (2E)-Octadecenoyl-[acp] + H2O (R07764, EC 2.3.1.-, 4.2.1.-). Catalysed by 3-hydroxyacyl-[acyl-carrier-protein] dehydratase: BBI15_08135.
(2E)-Octadecenoyl-[acp] => Octadecanoyl-[acyl-carrier protein]. (2E)-Octadecenoyl-[acp] + NADH + H+ <=> Octadecanoyl-[acyl-carrier protein] + NAD+ (R07765, EC 1.3.1.9). Catalysed by enoyl-[acyl-carrier protein] reductase I: BBI15_06160.

[Modules complete in this genome]
beta-Oxidation, acyl-CoA synthesis (M00086)
Fatty acid biosynthesis, initiation (M00082)
Fatty acid biosynthesis, elongation (M00083)
beta-Oxidation (M00087)

[Related pathways]
Citrate cycle (TCA cycle)
